AGORA2 Bacillus amyloliquefaciens Y2: Vitamin B6 metabolism
Organism: Bacillus amyloliquefaciens Y2
4 reactions and 5 genes.

1. Erythrose 4-phosphate dehydrogenase, EC 1.2.1.72
   D-Erythrose 4-phosphate + H2O + NAD+ ⇌ 4-Phospho-D-erythronate + 2 H+ + NADH  (cytosol)
   Genes: MUS_RS17320

2. Pyridoxine biosynthesis glutamine amidotransferase, EC 2.4.2.-
   Glyceraldehyde 3-phosphate + L-glutamine + D-ribulose 5-phosphate(2-) → L-glutamate + 3 H2O + H+ + phosphate + Pyridoxal 5-phosphate  (cytosol)
   Genes: MUS_RS00075 or MUS_RS00070

3. O-Phospho-4-hydroxy-L-threonine:2-oxoglutarate aminotransferase, EC 2.6.1.52
   L-glutamate + 2-Oxo-3-hydroxy-4-phosphobutanoate ⇌ 2-Oxoglutarate + O-Phospho-4-hydroxy-L-threonine  (cytosol)
   Genes: MUS_RS05070

4. 4-Hydroxy-L-threonine synthase, EC 4.2.3.1
   H2O + O-Phospho-4-hydroxy-L-threonine → 4-Hydroxy-L-threonine + phosphate  (cytosol)
   Genes: MUS_RS16405

Genes: MUS_RS16405, MUS_RS17320, MUS_RS05070, MUS_RS00075, MUS_RS00070